formaldehyde assimilation III (dihydroxyacetone cycle) in an organism or community that the file does not name
Subsystem of filtered-Reactions.tbl (DriesClose/Validation-PaRMMoSaHN), a genome-scale metabolic model of an organism or community that the file does not name. It holds 8 reactions and 6 genes.

- D-fructose-1,6-bisphosphate <-> Glycerone-phosphate + Glyceraldehyde3-phosphate in the cytosol. D-fructose-1,6-bisphosphate D-glyceraldehyde-3-phosphate-lyase (glycerone-phosphate-forming) (EC 4.1.2.13, 4.1.2.7), encoded by OCPOBL_10280 or OCPOBL_11125.
- Glyceraldehyde3-phosphate <-> Glycerone-phosphate in the cytosol. D-glyceraldehyde-3-phosphate aldose-ketose-isomerase (EC 5.3.1.1), encoded by OCPOBL_03765.
- Sedoheptulose 1,7-bisphosphate <-> Glycerone-phosphate + D-Erythrose4-phosphate in the cytosol. Sedoheptulose 1,7-bisphosphate D-glyceraldehyde-3-phosphate-lyase (EC 4.1.2.13, 4.1.2.7), encoded by OCPOBL_10280 or OCPOBL_11125.
- D-fructose-1-phosphate <-> Glycerone-phosphate + D-Glyceraldehyde in the cytosol. D-Fructose 1-phosphate D-glyceraldehyde-3-phosphate-lyase (EC 4.1.2.13, 4.1.2.7), encoded by OCPOBL_10280 or OCPOBL_11125.
- 1,6-di-O-phosphonato-beta-D-fructofuranose <-> Glycerone-phosphate + Glyceraldehyde3-phosphate in the cytosol. beta-D-fructose-1,6-bisphosphate D-glyceraldehyde-3-phosphate-lyase (glycerone-phosphate-forming) (EC 4.1.2.13, 4.1.2.7), encoded by OCPOBL_10280 or OCPOBL_11125.
- Phosphate + NAD + Glyceraldehyde3-phosphate <-> H+ + NADH + 1,3-Bisphospho-D-glycerate in the cytosol. D-Glyceraldehyde-3-phosphate:NAD+ oxidoreductase(phosphorylating) (EC 1.2.1.12), encoded by OCPOBL_03755.
- ATP + 3-Phosphoglycerate <-> ADP + 1,3-Bisphospho-D-glycerate in the cytosol. ATP:3-phospho-D-glycerate 1-phosphotransferase (EC 2.7.2.3), encoded by OCPOBL_03760.
- Glyceraldehyde3-phosphate + Sedoheptulose7-phosphate <-> D-fructose-6-phosphate + D-Erythrose4-phosphate in the cytosol. sedoheptulose-7-phosphate:D-glyceraldehyde-3-phosphate glyceronetransferase (EC 2.2.1.2), encoded by OCPOBL_22925.